HeriocheirGB1 (maureencarey/paradigm): Lipid & Cell Wall Metabolism
Organism: an organism or community that the file does not name
4 reactions and 3 genes.
The model file names no subsystems; reactions are grouped by the subsystem or pathway that their identifiers have in BiGG, VMH, KEGG or MetaCyc, so a group may be only a fragment of its pathway.

1. GRTT2
   3-hydroxy-geranyl diphsophate + Isopentenyl diphosphate → 3-hydroxy-farnesyl diphosphate + Diphosphate  (cytoplasm)
   Genes: HERIO_1115-t39_1-p1

2. FRTT2
   3-hydroxy-farnesyl diphosphate + Isopentenyl diphosphate → 3-hydroxy-geranylgeranyl diphosphate + Diphosphate  (cytoplasm)
   Genes: HERIO_1115-t39_1-p1

3. CDP-Diacylglycerol synthetase (Saureus)
   CTP + H+ + 0.02 Phosphatidate (Saureus) → 0.02 CDPdiacylglycerol (Saureus) + Diphosphate  (cytoplasm)
   Genes: HERIO_32-t39_1-p1

4. AGAID
   N-Acetyl-D-glucosaminyl archaetidylinositol + H2O → Acetate + Glucosaminyl archaetidyl-myo-inositol  (cytoplasm)
   Genes: HERIO_2211-t39_1-p1